AGORA2 Streptococcus pneumoniae GA44128: Urea cycle
Organism: Streptococcus pneumoniae GA44128
4 reactions and 2 genes.

- L-Glutamate 5-semialdehyde → 1-Pyrroline-5-carboxylate + H2O + H+ in the cytosol. L-Glutamate 5-Semialdehyde Dehydratase (Spontaneous), no gene assigned.
- Carbamoyl phosphate + Ornithine ⇌ L-citrulline + H+ + phosphate in the cytosol. ornithine carbamoyltransferase (EC 2.1.3.3), encoded by 760820.3.2153_21.peg.
- H+ + Ornithine → CO2 + Putrescine in the cytosol. Ornithine Decarboxylase (EC 4.1.1.17), no gene assigned.
- S-Adenosylmethioninamine + Putrescine → 5-Methylthioadenosine + H+ + Spermidine in the cytosol. Spermidine Synthase (EC 2.5.1.16), encoded by CN71_RS07865.